Pentose phosphate pathway in an organism or community that the file does not name
Subsystem of iSbBS512_1146 (pascalaldo/bigg_models_data), a genome-scale metabolic model of an organism or community that the file does not name. It holds 12 reactions and 13 genes.
The model file names no subsystems; reactions are grouped by the subsystem or pathway that their identifiers have in BiGG, VMH, KEGG or MetaCyc, so a group may be only a fragment of its pathway.

1. glucose 6-phosphate dehydrogenase (G6PDH2r), EC 1.1.1.363, 1.1.1.49
   D-Glucose 6-phosphate + NADP+ <-> 6-phospho-D-glucono-1,5-lactone + H+ + NADPH  (cytosol)
   Genes: SbBS512_E2127

2. 6-phosphogluconolactonase (PGL), EC 3.1.1.31
   6-phospho-D-glucono-1,5-lactone + H2O -> 6-Phospho-D-gluconate + H+  (cytosol)
   Genes: SbBS512_E2591

3. 6-phosphogluconate dehydratase (EDD), EC 4.2.1.12
   6-Phospho-D-gluconate -> 2-Dehydro-3-deoxy-D-gluconate 6-phosphate + H2O  (cytosol)
   Genes: SbBS512_E2126

4. 2-dehydro-3-deoxy-phosphogluconate aldolase (EDA), EC 4.1.2.14, 4.1.2.55
   2-Dehydro-3-deoxy-D-gluconate 6-phosphate -> Glyceraldehyde 3-phosphate + Pyruvate  (cytosol)
   Genes: SbBS512_E2125

5. transaldolase (TALA), EC 2.2.1.2
   Glyceraldehyde 3-phosphate + Sedoheptulose 7-phosphate <-> D-Erythrose 4-phosphate + D-Fructose 6-phosphate  (cytosol)
   Genes: SbBS512_E2830 or SbBS512_E0008

6. Sedoheptulose 1,7-bisphosphate D-glyceraldehyde-3-phosphate-lyase (FBA3), EC 4.1.2, 4.1.2.13
   Sedoheptulose 1,7-bisphosphate <-> Dihydroxyacetone phosphate + D-Erythrose 4-phosphate  (cytosol)
   Genes: SbBS512_E3350

7. transketolase (TKT2), EC 2.2.1.1
   D-Erythrose 4-phosphate + D-Xylulose 5-phosphate <-> D-Fructose 6-phosphate + Glyceraldehyde 3-phosphate  (cytosol)
   Genes: SbBS512_E3367 or SbBS512_E2831

8. transketolase (TKT1), EC 2.2.1.1
   alpha-D-Ribose 5-phosphate + D-Xylulose 5-phosphate <-> Glyceraldehyde 3-phosphate + Sedoheptulose 7-phosphate  (cytosol)
   Genes: SbBS512_E3367 or SbBS512_E2831

9. phosphofructokinase (s7p) (PFK_3), EC 2.7.1, 2.7.1.11
   ATP + Sedoheptulose 7-phosphate -> ADP + H+ + Sedoheptulose 1,7-bisphosphate  (cytosol)
   Genes: SbBS512_E4395

10. phosphogluconate dehydrogenase (GND), EC 1.1.1.351, 1.1.1.44
   6-Phospho-D-gluconate + NADP+ -> CO2 + NADPH + D-Ribulose 5-phosphate  (cytosol)
   Genes: SbBS512_E1202

11. ribulose 5-phosphate 3-epimerase (RPE), EC 5.1.3.1
   D-Ribulose 5-phosphate <-> D-Xylulose 5-phosphate  (cytosol)
   Genes: SbBS512_E3763

12. ribose-5-phosphate isomerase (RPI), EC 5.3.1.6
   alpha-D-Ribose 5-phosphate <-> D-Ribulose 5-phosphate  (cytosol)
   Genes: SbBS512_E3334